Staphylococcus_aureus_subsp._aureus_N315_SEED_model (yw595/SEED): genome-scale metabolic model of Staphylococcus aureus subsp. aureus N315
File Opt158879.1.xml in the GitHub repository yw595/SEED.

The model has 1219 reactions, 1191 metabolites and 766 genes. Metabolites by compartment: cytosol 970, extracellular 221.

Subsystems (reactions, genes):
- Reactions with no subsystem: 634, 446
- Exchange and demand reactions: 111, 0
- Fatty Acid Biosynthesis FASII: 33, 12
- Purine conversions: 30, 18
- pyrimidine conversions: 27, 19
- Methionine Biosynthesis: 19, 14
- Folate Biosynthesis: 17, 13
- TCA Cycle: 14, 14
- Branched-Chain Amino Acid Biosynthesis: 13, 11
- De Novo Purine Biosynthesis: 11, 13
- Heme and Siroheme Biosynthesis: 11, 11
- Coenzyme A Biosynthesis: 10, 10
- Mevalonate Branch of Isoprenoid Biosynthesis: 9, 8
- Tryptophan synthesis: 9, 8
- Arginine Biosynthesis: 8, 8
- Isoleucine degradation: 8, 11
- Riboflavin, FMN and FAD metabolism: 8, 5
- Menaquinone and Phylloquinone Biosynthesis: 8, 9
- Histidine Biosynthesis: 8, 9
- n-Phenylalkanoic acid degradation: 8, 5
- Formaldehyde assimilation: Ribulose monophosphate pathway: 8, 7
- Common Pathway For Synthesis of Aromatic Compounds (DAHP synthase to chorismate): 7, 7
- Glutamine, Glutamate, Aspartate and Asparagine Biosynthesis: 7, 8
- Lysine Biosynthesis DAP Pathway: 7, 7
- Sialic Acid Metabolism: 6, 7
- Pyruvate metabolism II: acetyl-CoA, acetogenesis from pyruvate: 6, 10
- Glycolysis and Gluconeogenesis: 6, 7
- NAD and NADP cofactor biosynthesis global: 6, 6
- Glycerol and Glycerol-3-phosphate Uptake and Utilization: 6, 8
- Deoxyribose and Deoxynucleoside Catabolism: 6, 5
- Thiamin biosynthesis: 6, 6
- Pentose phosphate pathway: 5, 4
- Valine degradation: 5, 5
- Glycolate, glyoxylate interconversions: 5, 3
- Biotin biosynthesis: 5, 5
- MLST: 5, 5
- Arginine and Ornithine Degradation: 4, 4
- Lactose and Galactose Uptake and Utilization: 4, 5
- Phenylalanine and Tyrosine Branches from Chorismate: 4, 3
- Leucine Degradation and HMG-CoA Metabolism: 4, 4
- Histidine Degradation: 4, 4
- Pyruvate metabolism I: anaplerotic reactions, PEP: 4, 4
- Threonine and Homoserine Biosynthesis: 4, 5
- Fermentations: Mixed acid: 3, 5
- Butanol Biosynthesis: 3, 4
- Sucrose utilization: 3, 2
- Serine Biosynthesis: 3, 3
- Pyruvate Alanine Serine Interconversions: 3, 5
- Sucrose Metabolism: 3, 2
- Proline, 4-hydroxyproline uptake and utilization: 3, 2
- Glycerolipid and Glycerophospholipid Metabolism in Bacteria: 3, 8
- Threonine degradation: 2, 2
- CMP-N-acetylneuraminate Biosynthesis: 2, 3
- Acetoin, butanediol metabolism: 2, 1
- Maltose and Maltodextrin Utilization: 2, 2
- Inositol catabolism: 2, 1
- Pyridoxin (Vitamin B6) Biosynthesis: 2, 3
- D-Tagatose and Galactitol Utilization: 2, 3
- Polyamine Metabolism: 2, 2
- Proline Synthesis: 2, 1
- Teichoic and lipoteichoic acids biosynthesis: 2, 2
- Pterin biosynthesis: 2, 1
- Methylcitrate cycle: 2, 1
- Beta-Glucoside Metabolism: 2, 1
- Glycine cleavage system: 2, 5
- Protection from Reactive Oxygen Species: 2, 3
- Methylglyoxal Metabolism: 2, 2
- Threonine anaerobic catabolism gene cluster: 2, 2
- Choline and Betaine Uptake and Betaine Biosynthesis: 2, 1
- Chorismate Synthesis: 2, 2
- Alanine biosynthesis: 2, 2
- D-ribose utilization: 2, 2
- Isoprenoid Biosynthesis: 2, 1
- Fermentations: Lactate: 2, 3
- Mannose Metabolism: 2, 2
- Acetyl-CoA fermentation to Butyrate: 1, 2
- Dihydroxyacetone kinases: 1, 3
- Methicillin resistance in Staphylococci: 1, 1
- Mannitol Utilization: 1, 1
- Lysine degradation: 1, 1
- Fructose utilization: 1, 1
- Protein Acetylation and Deacetylation in Bacteria: 1, 1
- Di-Inositol-Phosphate biosynthesis: 1, 1
- Chitin and N-acetylglucosamine utilization: 1, 1
- Hexitol degradation: 1, 1
- Calvin-Benson cycle: 1, 1
- Murein hydrolase regulation and cell death: 1, 2
- Glu-tRNA(Gln) transamidation: 1, 1
- Inorganic Sulfur Assimilation: 1, 1
- N-linked Glycosylation in Bacteria: 1, 1
- Phenylalanine synthesis: 1, 1
- D-gluconate and ketogluconates metabolism: 1, 1
- One-carbon metabolism by tetrahydropterines: 1, 1
- Ubiquinone Biosynthesis: 1, 2
- Trehalose Uptake and Utilization: 1, 1
- Siderophore enterobactin biosynthesis and ferric enterbactin transport: 1, 1
- Serine-glyoxylate cycle: 1, 2
- Propanediol utilization: 1, 1
- tRNA processing: 1, 5
- Succinate dehydrogenase: 1, 3
- Coenzyme B12 biosynthesis: 1, 2
- Urea decomposition: 1, 3

Biomass reaction Biomass: 40 H2O + 40 ATP + 3.5966e-06 NAD + 3.21316e-06 NADP + 3.11643e-06 CoA + 1.35281e-05 PPi + 3.04081e-06 FAD + 9.67867e-06 Pyridoxal phosphate + 5.9673e-06 S-Adenosyl-L-methionine + 6.88137e-06 AMP + 3.87777e-06 Heme + 4.329e-05 Mn2+ + 5.39898e-06 GDP + 3.663e-05 Zn2+ + 4.57875e-06 GTP + 7.78089e-06 GSH + 7.39426e-06 CMP + 2.48016e-05 Sulfate + 4.96032e-06 CTP + 5.62873e-06 TPP + 3.77929e-05 Cu2+ + 5.95238e-05 Ca2+ + 5.37461e-06 Tetrahydrofolate + 5.93754e-06 CDP + 6.80272e-05 Cl- + 2.6455e-05 Putrescine + 6.57722e-06 GMP + 4.03551e-05 Co2+ + 5.0551e-06 10-Formyltetrahydrofolate + 6.10501e-05 K+ + 6.33232e-06 Riboflavin + 9.92063e-05 Mg_Mg + 1.60875e-05 Spermidine + 5.20996e-06 5-Methyltetrahydrofolate + 2.62219e-06 Siroheme + 1.42401e-05 Bactoprenyl diphosphate + 4.2517e-05 Fe2+ + 4.2517e-05 fe3 + 9.86497e-07 tcam + 0.025 DNA + 0.05 mRNA + 0.5 Protein + 6.66933e-06 ACP + 3.39167e-06 2-Demethylmenaquinone 8 + 3.32535e-06 Menaquinone 8 + 6.6387e-06 Peptidoglycan polymer (n subunits) + 1.57353e-06 glycerol teichoic acid (n=45), linked, unsubstituted + 1.13852e-06 glycerol teichoic acid (n=45), linked, D-ala substituted + 8.40653e-07 glycerol teichoic acid (n=45), linked, glucose substituted + 2.84803e-06 Stearoyllipoteichoic acid (n=24), linked, unsubstituted + 2.8654e-06 Isoheptadecanoyllipoteichoic acid (n=24), linked, unsubstituted + 2.8654e-06 Anteisoheptadecanoyllipoteichoic acid (n=24), linked, unsubstituted + 1.54653e-06 Stearoyllipoteichoic acid (n=24), linked, glucose substituted + 1.55164e-06 Isoheptadecanoyllipoteichoic acid (n=24), linked, glucose substituted + 1.55164e-06 Anteisoheptadecanoyllipoteichoic acid (n=24), linked, glucose substituted + 1.38621e-06 Stearoyllipoteichoic acid (n=24), linked, N-acetyl-D-glucosamine + 1.39031e-06 Isoheptadecanoyllipoteichoic acid (n=24), linked, N-acetyl-D-glucosamine + 1.39031e-06 Anteisoheptadecanoyllipoteichoic acid (n=24), linked, N-acetyl-D-glucosamine + 2.08063e-06 Stearoyllipoteichoic acid (n=24), linked, D-alanine substituted + 2.08988e-06 Isoheptadecanoyllipoteichoic acid (n=24), linked, D-alanine substituted + 2.08988e-06 Anteisoheptadecanoyllipoteichoic acid (n=24), linked, D-alanine substituted + 1.70999e-05 Stearoylcardiolipin (B. subtilis) + 1.77809e-05 Isoheptadecanoylcardiolipin (B. subtilis) + 1.77809e-05 Anteisoheptadecanoylcardiolipin (B. subtilis) => 40 ADP + 40 Phosphate + 40 H+ + Biomass + 6.66933e-06 apo-ACP + 1.01914e-05 Peptidoglycan polymer (n-1 subunits)